One subsystem of Lactobacillus crispatus DSM 20584 = JCM 1185 (Tjmoutinho/Lactobacillus), a genome-scale metabolic model of Lactobacillus crispatus DSM 20584 = JCM 1185 = ATCC 33820: 4 reactions and 4 genes.
The model file names no subsystems; reactions are grouped by the subsystem or pathway that their identifiers have in BiGG, VMH, KEGG or MetaCyc, so a group may be only a fragment of its pathway.

- H+ + L-Tyrosine => CO2 + Tyramine in the cytosol. L-tyrosine carboxy-lyase (tyramine-forming) (EC 4.1.1.25, 4.1.1.28), encoded by 1423736_._4_._peg_._1377.
- H+ + L-Dopa <=> CO2 + Dopamine in the cytosol. 3,4-Dihydroxy-L-phenylalanine carboxy-lyase (EC 4.1.1.25, 4.1.1.28), encoded by 1423736_._4_._peg_._1377.
- O2 + 2 p-hydroxyphenylpyruvate <=> 2 CO2 + 2 4-Hydroxyphenylacetate in the cytosol. 4-Hydroxyphenylpyruvate:oxygen oxidoreductase (decarboxylating) (EC 1.2.3.13), encoded by 1423736_._4_._peg_._1170.
- NAD + 3,4-Dihydroxyphenylethyleneglycol <=> NADH + H+ + 3,4-Dihydroxymandelaldehyde in the cytosol. 3,4-Dihydroxyphenylethyleneglycol:NAD+ oxidoreductase (EC 1.1.1.1), encoded by 1423736_._4_._peg_._1271 or 1423736_._4_._peg_._1272.

Subsystem: Tyrosine metabolism